One subsystem of AGORA2 Bacillus thuringiensis serovar konkukian str 97 27, a genome-scale metabolic model of Bacillus thuringiensis serovar konkukian str 97 27, version 2.01: 11 reactions and 19 genes.

1. L-alanine dehydrogenase, EC 1.4.1.1
   L-alanine + H2O + NAD+ => H+ + NADH + Ammonium + Pyruvate  (cytosol)
   Genes: 281309.8.533.peg or 281309.8.4644.peg

2. Alanine Racemase, EC 5.1.1.1
   L-alanine <=> D-alanine  (cytosol)
   Genes: 281309.8.240.peg or 281309.8.1992.peg

3. D-alanine--D-alanine ligase (EC 6.3.2.4)
   2 D-alanine + ATP => ADP + D-Alanyl-D-alanine + H+ + phosphate  (cytosol)

4. D-Amino acid dehydrogenase, EC 1.4.99.1
   D-alanine + FAD + H2O => FADH2 + Ammonium + Pyruvate  (cytosol)
   Genes: BT9727_2489

5. Argininosuccinate Lyase, EC 4.3.2.1
   N(omega)-(L-Arginino)succinate <=> L-arginine + Fumarate  (cytosol)
   Genes: 281309.8.279_25.peg or 281309.8.3525_26.peg or 281309.8.4650_26.peg

6. Argininosuccinate Synthase, EC 6.3.4.5
   L-aspartate + ATP + L-citrulline => AMP + N(omega)-(L-Arginino)succinate + H+ + Diphosphate  (cytosol)
   Genes: 281309.8.4651_23.peg

7. Asparagine Synthase (Glutamine-Hydrolysing), EC 6.3.5.4
   L-aspartate + ATP + L-glutamine + H2O => AMP + L-asparagine + L-glutamate + H+ + Diphosphate  (cytosol)
   Genes: 281309.8.1109_14.peg or 281309.8.1666_14.peg or 281309.8.2140_12.peg

8. L-Asparagine Amidohydrolase / Cyanoamino Acid Metabolism / Nitrogen Metabolism Ec:3.5.1.1 Ec:3.5.1.38
   L-asparagine + H2O => L-aspartate + Ammonium  (cytosol)
   Genes: 281309.8.1450_15.peg or 281309.8.3065_16.peg

9. asparagine synthetase, EC 6.3.1.1
   L-aspartate + ATP + Ammonium => AMP + L-asparagine + H+ + Diphosphate  (cytosol)
   Genes: 281309.8.1743.peg

10. L-aspartase, EC 4.3.1.1
   L-aspartate => Fumarate + Ammonium  (cytosol)
   Genes: BT9727_2883 or BT9727_0520 or BT9727_1649

11. Aspartate Transaminase, EC 2.6.1.1
   2-Oxoglutarate + L-aspartate <=> L-glutamate + Oxaloacetate  (cytosol)
   Genes: 281309.8.1499.peg

Subsystem: Alanine and aspartate metabolism